A KEGG organism pathway
Organism: Listeria monocytogenes SLCC7179 (serotype 3a) (Prokaryotes > Bacteria > Bacilli > Listeria)
Derived from the reference map by orthology, which does not show that the pathway is active here.

[Genes]
- inlD (LMOSLCC7179_0255): internalin D (LPXTG motif) [K13730]
- inlA (LMOSLCC7179_0422): internalin A (LPXTG motif) [K13730]
- inlB (LMOSLCC7179_0423): internalin B [K13731]
- ami (LMOSLCC7179_2470): N-acetylmuramoyl-L-alanine amidase, family 2/autolysin (GW motif) [K13731]

This pathway is Bacterial invasion of epithelial cells - Listeria monocytogenes SLCC7179 (serotype 3a).
KEGG pathway lmos05100
Class: Human Diseases > Infectious disease: bacterial

Many pathogenic bacteria can invade phagocytic and non-phagocytic cells and colonize them intracellularly, then become disseminated to other cells. Invasive bacteria induce their own uptake by non-phagocytic host cells (e.g. epithelial cells) using two mechanisms referred to as zipper model and trigger model. Listeria, Staphylococcus, Streptococcus, and Yersinia are examples of bacteria that enter using the zipper model. These bacteria express proteins on their surfaces that interact with cellular receptors, initiating signalling cascades that result in close apposition of the cellular membrane around the entering bacteria. Shigella and Salmonella are the examples of bacteria entering cells using the trigger model. These bacteria use type III secretion systems to inject protein effectors that interact with the actin cytoskeleton.
